Reactions with no subsystem in Enterococcus faecalis 12107
Subsystem of AGORA2 Enterococcus faecalis 12107, a genome-scale metabolic model of Enterococcus faecalis 12107, version 2.01. It holds 11 reactions and 10 genes.

1. ATP synthase (four protons for one ATP), EC 3.6.3.14
   ADP [cytosol] + 4 H+ [extracellular space] + phosphate [cytosol] -> ATP [cytosol] + H2O [cytosol] + 3 H+ [cytosol]
   Genes: UMM_RS13875 and unknown genes and UMM_RS13870 and unknown gene and UMM_RS13880 and unknown gene and UMM_RS13865 and UMM_RS13860

2. cytochrome oxidase bd (ubiquinol-8: 2 protons), EC 1.10.3.14
   2 H+ [cytosol] + 0.5 O2 [cytosol] + Ubiquinol-8 [cytosol] -> H2O [cytosol] + 2 H+ [extracellular space] + Ubiquinone-8 [cytosol]
   Genes: 1158664.3.1730_19.peg or 1158664.3.1731.peg

3. frdo, EC 1.18.1.2
   Reduced ferredoxin + NADP+ -> Oxidized ferredoxin + H+ + NADPH  (cytosol)

4. hydrogenase (ubiquinone-8: 2 protons), EC 1.12.99.6
   Hydrogen [cytosol] + 2 H+ [cytosol] + Ubiquinone-8 [cytosol] -> 2 H+ [extracellular space] + Ubiquinol-8 [cytosol]
   Genes: UMM_RS12270 and unknown genes

5. NADH dehydrogenase (ubiquinone-8 ), EC 1.6.5.3
   H+ + NADH + Ubiquinone-8 -> NAD+ + Ubiquinol-8  (cytosol)
   Genes: UMM_RS12240 or UMM_RS05365

6. cytochrome oxidase bd (menaquinol-8: 2 protons), EC 1.10.3.12
   2 H+ [cytosol] + Menaquinol 8 [cytosol] + 0.5 O2 [cytosol] -> H2O [cytosol] + 2 H+ [extracellular space] + Menaquinone 8 [cytosol]
   Genes: 1158664.3.1730_19.peg or 1158664.3.1731.peg

7. NADH dehydrogenase (menaquinone-8 & 0 protons), EC 1.6.5.3
   H+ + Menaquinone 8 + NADH -> Menaquinol 8 + NAD+  (cytosol)
   Genes: UMM_RS05365 or UMM_RS12240

8. Trimethylamine N-oxide reductase (menaquinol 8), EC 1.6.6.9
   H+ + Menaquinol 8 + Trimethylamine N-oxide -> H2O + Menaquinone 8 + trimethylamine  (cytosol)

9. bio1
   0.0079397 10-Formyltetrahydrofolate + 0.0079397 2-Demethylmenaquinone 8 + 0.0079397 5-Methyltetrahydrofolate + 0.0079397 acyl carrier protein + 0.0018061 Peptidoglycan polymer (n subunits) + 0.0079397 Adenosylcobalamin + 0.0018061 Anteisoheptadecanoyllipoteichoic acid (n=24), linked, unsubstituted + 0.0018061 Anteisoheptadecanoyllipoteichoic acid (n=24), linked, N-acetyl-D-glucosamine + 0.0018061 Anteisoheptadecanoyllipoteichoic acid (n=24), linked, D-alanine substituted + 0.0018061 Anteisoheptadecanoyllipoteichoic acid (n=24), linked, glucose substituted + 0.26756 L-alanine + 0.0079397 S-Adenosyl-L-methionine + 0.1934 L-arginine + 0.14833 L-asparagine + 0.14833 L-aspartate + 41.2914 ATP + 0.0079397 calcium(2+) + 0.0079397 Chloride + 0.0085871 cardiolipin (tetraoctadecanoyl, n-C18:0) + 0.0085871 cardiolipin (14-methyl-hexadecanoyl, anteiso-C17) + 0.0085871 cardiolipin (15-methyl-hexadecanoyl, iso-C17) + 0.0079397 CoA + 0.0079397 Co2+ + 0.026124 CTP + 0.0079397 Cu2+ + 0.056954 L-cysteine + 0.016691 dATP + 0.010186 dCTP + 0.010186 dGTP + DNA replication + 0.016691 dTTP + 0.0079397 FAD + 0.0079397 Fe2+ + 0.0079397 Fe3+ + 0.261 L-glutamine + 0.261 L-glutamate + 0.40933 Glycine + 0.0018061 glycerol teichoic acid (n=45), linked, unsubstituted + 0.0018061 glycerol teichoic acid (n=45), linked, D-ala substituted + 0.0018061 glycerol teichoic acid (n=45), linked, glucose substituted + 0.0079397 Reduced glutathione + 0.042403 GTP + 41.257 H+ + 0.081948 L-histidine + 0.0018061 Isoheptadecanoyllipoteichoic acid (n=24), linked, unsubstituted + 0.0018061 Isoheptadecanoyllipoteichoic acid (n=24), linked, N-acetyl-D-glucosamine + 0.0018061 Isoheptadecanoyllipoteichoic acid (n=24), linked, D-alanine substituted + 0.0018061 Isoheptadecanoyllipoteichoic acid (n=24), linked, glucose substituted + 0.27043 L-isoleucine + 0.0079397 potassium + 0.34746 L-leucine + 0.3237 L-lysine + 0.1135 L-methionine + 0.0079397 magnesium + 0.0079397 Mn2+ + 0.0079397 Menaquinone 8 + 0.0079397 NAD+ + 0.0079397 NADP+ + 0.0085871 phosphatidylethanolamine (dioctadecanoyl, n-C18:0) + 0.0085871 Phosphatidylethanolamine (14-methyl-hexadecanoyl, anteiso-C17) + 0.0085871 Phosphatidylethanolamine (15-methyl-hexadecanoyl, iso-C17) + 0.0085871 Phosphatidylglycerol (dioctadecanoyl, n-C18:0) + 0.0085871 Phosphatidylglycerol (14-methyl-hexadecanoyl, anteiso-C17) + 0.0085871 Phosphatidylglycerol (15-methyl-hexadecanoyl, iso-C17) + 0.17619 L-phenylalanine + 0.0079397 Protoheme + 0.16103 L-proline + Protein biosynthesis + 0.0079397 Putrescine + 0.0079397 Pyridoxal 5-phosphate + 0.0079397 Ubiquinone-8 + 0.0079397 Riboflavin + RNA transcription + 0.21675 L-serine + 0.0079397 Siroheme + 0.0079397 sulfate + 0.0079397 Spermidine + 0.0018061 Stearoyllipoteichoic acid (n=24), linked, unsubstituted + 0.0018061 Stearoyllipoteichoic acid (n=24), linked, N-acetyl-D-glucosamine + 0.0018061 Stearoyllipoteichoic acid (n=24), linked, D-alanine substituted + 0.0018061 Stearoyllipoteichoic acid (n=24), linked, glucose substituted + 0.0018061 minor teichoic acid (acetylgalactosamine glucose phosphate, n=30) + 0.0079397 5,6,7,8-Tetrahydrofolate + 0.0079397 Thiamine diphosphate + 0.18684 L-threonine + 0.054496 L-tryptophan + 0.11104 L-tyrosine + 0.0018061 Undecaprenyl diphosphate + 0.028225 UTP + 0.30772 L-valine + 0.0079397 Zinc -> 0.0072242 Peptidoglycan polymer (n-1 subunits) + 41.257 ADP + 0.0079397 apoprotein + Produced biomass + 0.0079397 Cobinamide + 0.0079397 5,6-Dimethylbenzimidazole + 45.354 H2O + 41.2491 phosphate + 0.1849 Diphosphate  (cytosol)

10. NADH dehydrogenase (demethylmenaquinone-8 & 0 protons), EC 1.6.5.3
   2-Demethylmenaquinone 8 + H+ + NADH -> 2-Demethylmenaquinol 8 + NAD+  (cytosol)
   Genes: UMM_RS05365 or UMM_RS12240

11. Trimethylamine N-oxide reductase (demethylmenaquinol 8), EC 1.6.6.9
   2-Demethylmenaquinol 8 + H+ + Trimethylamine N-oxide -> 2-Demethylmenaquinone 8 + H2O + trimethylamine  (cytosol)

Genes: UMM_RS13875, UMM_RS13870, UMM_RS13880, UMM_RS13865, UMM_RS13860, 1158664.3.1730_19.peg, 1158664.3.1731.peg, UMM_RS12270, UMM_RS05365, UMM_RS12240